Transport in an organism or community that the file does not name (part 4 of 4)
Subsystem of constrainedNodule (diCenzo-Lab/011_2023_Soybean_FBA), a genome-scale metabolic model of an organism or community that the file does not name. It holds 680 reactions and 10 genes.
The model file names no subsystems; reactions are grouped by the subsystem or pathway that their identifiers have in BiGG, VMH, KEGG or MetaCyc, so a group may be only a fragment of its pathway.

517. Leave_R_MET_cp
   0.25 Leave_ATP [cytosol] + Leave_MET [cytosol] -> 0.25 Leave_ADP [cytosol] + Leave_MET [compartment p] + 0.25 Leave_PROTON [cytosol] + 0.25 Leave_Pi [cytosol]

518. Leave_R_MET_pc
   0.25 Leave_ATP [cytosol] + Leave_MET [compartment p] -> 0.25 Leave_ADP [cytosol] + Leave_MET [cytosol] + 0.25 Leave_PROTON [cytosol] + 0.25 Leave_Pi [cytosol]

519. Leave_R_MG+2_cp
   0.25 Leave_ATP [cytosol] + Leave_MG+2 [cytosol] -> 0.25 Leave_ADP [cytosol] + Leave_Mg+2 [compartment p] + 0.25 Leave_PROTON [cytosol] + 0.25 Leave_Pi [cytosol]

520. Leave_R_MG+2_pc
   0.25 Leave_ATP [cytosol] + Leave_Mg+2 [compartment p] -> 0.25 Leave_ADP [cytosol] + Leave_MG+2 [cytosol] + 0.25 Leave_PROTON [cytosol] + 0.25 Leave_Pi [cytosol]

521. Leave_R_OROTATE_cp
   0.25 Leave_ATP [cytosol] + Leave_OROTATE [cytosol] -> 0.25 Leave_ADP [cytosol] + Leave_OROTATE [compartment p] + 0.25 Leave_PROTON [cytosol] + 0.25 Leave_Pi [cytosol]

522. Leave_R_OROTATE_pc
   0.25 Leave_ATP [cytosol] + Leave_OROTATE [compartment p] -> 0.25 Leave_ADP [cytosol] + Leave_OROTATE [cytosol] + 0.25 Leave_PROTON [cytosol] + 0.25 Leave_Pi [cytosol]

523. Leave_R_Oleate_cp
   0.25 Leave_ATP [cytosol] + Leave_OLEATE-CPD [cytosol] -> 0.25 Leave_ADP [cytosol] + Leave_OLEATE-CPD [compartment p] + 0.25 Leave_PROTON [cytosol] + 0.25 Leave_Pi [cytosol]

524. Leave_R_Oleate_pc
   0.25 Leave_ATP [cytosol] + Leave_OLEATE-CPD [compartment p] -> 0.25 Leave_ADP [cytosol] + Leave_OLEATE-CPD [cytosol] + 0.25 Leave_PROTON [cytosol] + 0.25 Leave_Pi [cytosol]

525. Leave_R_PALMITATE_cp
   0.25 Leave_ATP [cytosol] + Leave_PALMITATE [cytosol] -> 0.25 Leave_ADP [cytosol] + Leave_PALMITATE [compartment p] + 0.25 Leave_PROTON [cytosol] + 0.25 Leave_Pi [cytosol]

526. Leave_R_PALMITATE_pc
   0.25 Leave_ATP [cytosol] + Leave_PALMITATE [compartment p] -> 0.25 Leave_ADP [cytosol] + Leave_PALMITATE [cytosol] + 0.25 Leave_PROTON [cytosol] + 0.25 Leave_Pi [cytosol]

527. Leave_R_PHE_cp
   0.25 Leave_ATP [cytosol] + Leave_PHE [cytosol] -> 0.25 Leave_ADP [cytosol] + Leave_PHE [compartment p] + 0.25 Leave_PROTON [cytosol] + 0.25 Leave_Pi [cytosol]

528. Leave_R_PHE_pc
   0.25 Leave_ATP [cytosol] + Leave_PHE [compartment p] -> 0.25 Leave_ADP [cytosol] + Leave_PHE [cytosol] + 0.25 Leave_PROTON [cytosol] + 0.25 Leave_Pi [cytosol]

529. Leave_R_PYRUVATE_H+_cm
   0.25 Leave_ATP [cytosol] + Leave_PYRUVATE [cytosol] -> 0.25 Leave_ADP [cytosol] + 0.25 Leave_PROTON [cytosol] + Leave_PYRUVATE [mitochondrion] + 0.25 Leave_Pi [cytosol]

530. Leave_R_PYRUVATE_H+_mc
   0.25 Leave_ATP [cytosol] + Leave_PYRUVATE [mitochondrion] -> 0.25 Leave_ADP [cytosol] + 0.25 Leave_PROTON [cytosol] + Leave_PYRUVATE [cytosol] + 0.25 Leave_Pi [cytosol]

531. Leave_R_PYRUVATE_cp
   0.25 Leave_ATP [cytosol] + Leave_PYRUVATE [cytosol] -> 0.25 Leave_ADP [cytosol] + 0.25 Leave_PROTON [cytosol] + Leave_PYRUVATE [compartment p] + 0.25 Leave_Pi [cytosol]

532. Leave_R_PYRUVATE_pc
   0.25 Leave_ATP [cytosol] + Leave_PYRUVATE [compartment p] -> 0.25 Leave_ADP [cytosol] + 0.25 Leave_PROTON [cytosol] + Leave_PYRUVATE [cytosol] + 0.25 Leave_Pi [cytosol]

533. Leave_R_S-ALLANTOIN_cx
   0.25 Leave_ATP [cytosol] + Leave_S-ALLANTOIN [cytosol] -> 0.25 Leave_ADP [cytosol] + 0.25 Leave_PROTON [cytosol] + 0.25 Leave_Pi [cytosol] + Leave_S-ALLANTOIN [compartment x]

534. Leave_R_S-ALLANTOIN_xc
   0.25 Leave_ATP [cytosol] + Leave_S-ALLANTOIN [compartment x] -> 0.25 Leave_ADP [cytosol] + 0.25 Leave_PROTON [cytosol] + 0.25 Leave_Pi [cytosol] + Leave_S-ALLANTOIN [cytosol]

535. Leave_R_SER_cm
   0.25 Leave_ATP [cytosol] + Leave_SER [cytosol] -> 0.25 Leave_ADP [cytosol] + 0.25 Leave_PROTON [cytosol] + 0.25 Leave_Pi [cytosol] + Leave_SER [mitochondrion]

536. Leave_R_SER_mc
   0.25 Leave_ATP [cytosol] + Leave_SER [mitochondrion] -> 0.25 Leave_ADP [cytosol] + 0.25 Leave_PROTON [cytosol] + 0.25 Leave_Pi [cytosol] + Leave_SER [cytosol]

537. Leave_R_SER_cp
   0.25 Leave_ATP [cytosol] + Leave_SER [cytosol] -> 0.25 Leave_ADP [cytosol] + 0.25 Leave_PROTON [cytosol] + 0.25 Leave_Pi [cytosol] + Leave_SER [compartment p]

538. Leave_R_SER_pc
   0.25 Leave_ATP [cytosol] + Leave_SER [compartment p] -> 0.25 Leave_ADP [cytosol] + 0.25 Leave_PROTON [cytosol] + 0.25 Leave_Pi [cytosol] + Leave_SER [cytosol]

539. Leave_R_SER_cx
   0.25 Leave_ATP [cytosol] + Leave_SER [cytosol] -> 0.25 Leave_ADP [cytosol] + 0.25 Leave_PROTON [cytosol] + 0.25 Leave_Pi [cytosol] + Leave_SER [compartment x]

540. Leave_R_SER_xc
   0.25 Leave_ATP [cytosol] + Leave_SER [compartment x] -> 0.25 Leave_ADP [cytosol] + 0.25 Leave_PROTON [cytosol] + 0.25 Leave_Pi [cytosol] + Leave_SER [cytosol]

541. Leave_R_SO4_cp
   0.25 Leave_ATP [cytosol] + Leave_SULFATE [cytosol] -> 0.25 Leave_ADP [cytosol] + 0.25 Leave_PROTON [cytosol] + 0.25 Leave_Pi [cytosol] + Leave_SULFATE [compartment p]

542. Leave_R_SO4_pc
   0.25 Leave_ATP [cytosol] + Leave_SULFATE [compartment p] -> 0.25 Leave_ADP [cytosol] + 0.25 Leave_PROTON [cytosol] + 0.25 Leave_Pi [cytosol] + Leave_SULFATE [cytosol]

543. Leave_R_Stearate_cp
   0.25 Leave_ATP [cytosol] + Leave_STEARIC_ACID [cytosol] -> 0.25 Leave_ADP [cytosol] + 0.25 Leave_PROTON [cytosol] + 0.25 Leave_Pi [cytosol] + Leave_STEARIC_ACID [compartment p]

544. Leave_R_Stearate_pc
   0.25 Leave_ATP [cytosol] + Leave_STEARIC_ACID [compartment p] -> 0.25 Leave_ADP [cytosol] + 0.25 Leave_PROTON [cytosol] + 0.25 Leave_Pi [cytosol] + Leave_STEARIC_ACID [cytosol]

545. Leave_R_THF_cm
   0.25 Leave_ATP [cytosol] + Leave_THF [cytosol] -> 0.25 Leave_ADP [cytosol] + 0.25 Leave_PROTON [cytosol] + 0.25 Leave_Pi [cytosol] + Leave_THF [mitochondrion]

546. Leave_R_THF_mc
   0.25 Leave_ATP [cytosol] + Leave_THF [mitochondrion] -> 0.25 Leave_ADP [cytosol] + 0.25 Leave_PROTON [cytosol] + 0.25 Leave_Pi [cytosol] + Leave_THF [cytosol]

547. Leave_R_THF_cp
   0.25 Leave_ATP [cytosol] + Leave_THF [cytosol] -> 0.25 Leave_ADP [cytosol] + 0.25 Leave_PROTON [cytosol] + 0.25 Leave_Pi [cytosol] + Leave_THF [compartment p]

548. Leave_R_THF_pc
   0.25 Leave_ATP [cytosol] + Leave_THF [compartment p] -> 0.25 Leave_ADP [cytosol] + 0.25 Leave_PROTON [cytosol] + 0.25 Leave_Pi [cytosol] + Leave_THF [cytosol]

549. Leave_R_THREO-DS-ISO-CITRATE_cx
   0.25 Leave_ATP [cytosol] + Leave_THREO-DS-ISO-CITRATE [cytosol] -> 0.25 Leave_ADP [cytosol] + 0.25 Leave_PROTON [cytosol] + 0.25 Leave_Pi [cytosol] + Leave_THREO-DS-ISO-CITRATE [compartment x]

550. Leave_R_THREO-DS-ISO-CITRATE_xc
   0.25 Leave_ATP [cytosol] + Leave_THREO-DS-ISO-CITRATE [compartment x] -> 0.25 Leave_ADP [cytosol] + 0.25 Leave_PROTON [cytosol] + 0.25 Leave_Pi [cytosol] + Leave_THREO-DS-ISO-CITRATE [cytosol]

551. Leave_R_THR_cp
   0.25 Leave_ATP [cytosol] + Leave_THR [cytosol] -> 0.25 Leave_ADP [cytosol] + 0.25 Leave_PROTON [cytosol] + 0.25 Leave_Pi [cytosol] + Leave_THR [compartment p]

552. Leave_R_THR_pc
   0.25 Leave_ATP [cytosol] + Leave_THR [compartment p] -> 0.25 Leave_ADP [cytosol] + 0.25 Leave_PROTON [cytosol] + 0.25 Leave_Pi [cytosol] + Leave_THR [cytosol]

553. Leave_R_TMP_cm
   0.25 Leave_ATP [cytosol] + Leave_TMP [cytosol] -> 0.25 Leave_ADP [cytosol] + 0.25 Leave_PROTON [cytosol] + 0.25 Leave_Pi [cytosol] + Leave_TMP [mitochondrion]

554. Leave_R_TMP_mc
   0.25 Leave_ATP [cytosol] + Leave_TMP [mitochondrion] -> 0.25 Leave_ADP [cytosol] + 0.25 Leave_PROTON [cytosol] + 0.25 Leave_Pi [cytosol] + Leave_TMP [cytosol]

555. Leave_R_TRP_cp
   0.25 Leave_ATP [cytosol] + Leave_TRP [cytosol] -> 0.25 Leave_ADP [cytosol] + 0.25 Leave_PROTON [cytosol] + 0.25 Leave_Pi [cytosol] + Leave_TRP [compartment p]

556. Leave_R_TRP_pc
   0.25 Leave_ATP [cytosol] + Leave_TRP [compartment p] -> 0.25 Leave_ADP [cytosol] + 0.25 Leave_PROTON [cytosol] + 0.25 Leave_Pi [cytosol] + Leave_TRP [cytosol]

557. Leave_R_TYR_cp
   0.25 Leave_ATP [cytosol] + Leave_TYR [cytosol] -> 0.25 Leave_ADP [cytosol] + 0.25 Leave_PROTON [cytosol] + 0.25 Leave_Pi [cytosol] + Leave_TYR [compartment p]

558. Leave_R_TYR_pc
   0.25 Leave_ATP [cytosol] + Leave_TYR [compartment p] -> 0.25 Leave_ADP [cytosol] + 0.25 Leave_PROTON [cytosol] + 0.25 Leave_Pi [cytosol] + Leave_TYR [cytosol]

559. Leave_R_URATE_cx
   0.25 Leave_ATP [cytosol] + Leave_URATE [cytosol] -> 0.25 Leave_ADP [cytosol] + 0.25 Leave_PROTON [cytosol] + 0.25 Leave_Pi [cytosol] + Leave_URATE [compartment x]

560. Leave_R_URATE_xc
   0.25 Leave_ATP [cytosol] + Leave_URATE [compartment x] -> 0.25 Leave_ADP [cytosol] + 0.25 Leave_PROTON [cytosol] + 0.25 Leave_Pi [cytosol] + Leave_URATE [cytosol]

561. Leave_R_UREA_cm
   0.25 Leave_ATP [cytosol] + Leave_UREA [cytosol] -> 0.25 Leave_ADP [cytosol] + 0.25 Leave_PROTON [cytosol] + 0.25 Leave_Pi [cytosol] + Leave_UREA [mitochondrion]

562. Leave_R_UREA_mc
   0.25 Leave_ATP [cytosol] + Leave_UREA [mitochondrion] -> 0.25 Leave_ADP [cytosol] + 0.25 Leave_PROTON [cytosol] + 0.25 Leave_Pi [cytosol] + Leave_UREA [cytosol]

563. Leave_R_UTP_cp
   0.25 Leave_ATP [cytosol] + Leave_UTP [cytosol] -> 0.25 Leave_ADP [cytosol] + 0.25 Leave_PROTON [cytosol] + 0.25 Leave_Pi [cytosol] + Leave_UTP [compartment p]

564. Leave_R_UTP_pc
   0.25 Leave_ATP [cytosol] + Leave_UTP [compartment p] -> 0.25 Leave_ADP [cytosol] + 0.25 Leave_PROTON [cytosol] + 0.25 Leave_Pi [cytosol] + Leave_UTP [cytosol]

565. Leave_R_VAL_cp
   0.25 Leave_ATP [cytosol] + Leave_VAL [cytosol] -> 0.25 Leave_ADP [cytosol] + 0.25 Leave_PROTON [cytosol] + 0.25 Leave_Pi [cytosol] + Leave_VAL [compartment p]

566. Leave_R_VAL_pc
   0.25 Leave_ATP [cytosol] + Leave_VAL [compartment p] -> 0.25 Leave_ADP [cytosol] + 0.25 Leave_PROTON [cytosol] + 0.25 Leave_Pi [cytosol] + Leave_VAL [cytosol]

567. Nodule_R_10-FORMYL-THF_cp
   Nodule_10-FORMYL-THF [cytosol] + 0.25 Nodule_ATP [cytosol] -> Nodule_10-FORMYL-THF [compartment p] + 0.25 Nodule_ADP [cytosol] + 0.25 Nodule_MNXM1 [cytosol] + 0.25 Nodule_MNXM9 [cytosol]

568. Nodule_R_2OXOBUT-TRANS_cm
   Nodule_2-OXOBUTANOATE [cytosol] + 0.25 Nodule_ATP [cytosol] -> Nodule_2-OXOBUTANOATE [mitochondrion] + 0.25 Nodule_ADP [cytosol] + 0.25 Nodule_MNXM1 [cytosol] + 0.25 Nodule_MNXM9 [cytosol]

569. Nodule_R_ACET_cx
   Nodule_ACET [cytosol] + 0.25 Nodule_ATP [cytosol] -> Nodule_ACET [compartment x] + 0.25 Nodule_ADP [cytosol] + 0.25 Nodule_MNXM1 [cytosol] + 0.25 Nodule_MNXM9 [cytosol]

570. Nodule_R_ACRYLYL-COA_cm
   Nodule_ACRYLYL-COA [cytosol] + 0.25 Nodule_ATP [cytosol] -> Nodule_ACRYLYL-COA [mitochondrion] + 0.25 Nodule_ADP [cytosol] + 0.25 Nodule_MNXM1 [cytosol] + 0.25 Nodule_MNXM9 [cytosol]

571. Nodule_R_ACRYLYL-COA_xc
   Nodule_ACRYLYL-COA [compartment x] + 0.25 Nodule_ATP [cytosol] -> Nodule_ACRYLYL-COA [cytosol] + 0.25 Nodule_ADP [cytosol] + 0.25 Nodule_MNXM1 [cytosol] + 0.25 Nodule_MNXM9 [cytosol]

572. Nodule_R_AMP_pc
   Nodule_AMP [compartment p] + 0.25 Nodule_ATP [cytosol] -> 0.25 Nodule_ADP [cytosol] + Nodule_AMP [cytosol] + 0.25 Nodule_MNXM1 [cytosol] + 0.25 Nodule_MNXM9 [cytosol]

573. Nodule_R_CIT_xc
   0.25 Nodule_ATP [cytosol] + Nodule_MNXM131 [compartment x] -> 0.25 Nodule_ADP [cytosol] + Nodule_MNXM131 [cytosol] + 0.25 Nodule_MNXM1 [cytosol] + 0.25 Nodule_MNXM9 [cytosol]

574. Nodule_R_CO2_mc
   0.25 Nodule_ATP [cytosol] + Nodule_MNXM13 [mitochondrion] -> 0.25 Nodule_ADP [cytosol] + Nodule_MNXM13 [cytosol] + 0.25 Nodule_MNXM1 [cytosol] + 0.25 Nodule_MNXM9 [cytosol]

575. Nodule_R_FUM_pc
   0.25 Nodule_ATP [cytosol] + Nodule_MNXM93 [compartment p] -> 0.25 Nodule_ADP [cytosol] + 0.25 Nodule_MNXM1 [cytosol] + Nodule_MNXM93 [cytosol] + 0.25 Nodule_MNXM9 [cytosol]

576. Nodule_R_GLT_xc
   0.25 Nodule_ATP [cytosol] + Nodule_MNXM89557 [compartment x] -> 0.25 Nodule_ADP [cytosol] + 0.25 Nodule_MNXM1 [cytosol] + Nodule_MNXM89557 [cytosol] + 0.25 Nodule_MNXM9 [cytosol]

577. Nodule_R_GLY_pc
   0.25 Nodule_ATP [cytosol] + Nodule_MNXM29 [compartment p] -> 0.25 Nodule_ADP [cytosol] + 0.25 Nodule_MNXM1 [cytosol] + Nodule_MNXM29 [cytosol] + 0.25 Nodule_MNXM9 [cytosol]

578. Nodule_R_MALTOSE_pc
   0.25 Nodule_ATP [cytosol] + Nodule_MNXM165 [compartment p] -> 0.25 Nodule_ADP [cytosol] + Nodule_MNXM165 [cytosol] + 0.25 Nodule_MNXM1 [cytosol] + 0.25 Nodule_MNXM9 [cytosol]

579. Nodule_R_MAL_xc
   0.25 Nodule_ATP [cytosol] + Nodule_MNXM98 [compartment x] -> 0.25 Nodule_ADP [cytosol] + 0.25 Nodule_MNXM1 [cytosol] + Nodule_MNXM98 [cytosol] + 0.25 Nodule_MNXM9 [cytosol]

580. Nodule_R_METHYLENE-THF_pc
   0.25 Nodule_ATP [cytosol] + Nodule_METHYLENE-THF [compartment p] -> 0.25 Nodule_ADP [cytosol] + Nodule_METHYLENE-THF [cytosol] + 0.25 Nodule_MNXM1 [cytosol] + 0.25 Nodule_MNXM9 [cytosol]

581. Nodule_R_PROPIONYL-COA_mc
   0.25 Nodule_ATP [cytosol] + Nodule_PROPIONYL-COA [mitochondrion] -> 0.25 Nodule_ADP [cytosol] + 0.25 Nodule_MNXM1 [cytosol] + 0.25 Nodule_MNXM9 [cytosol] + Nodule_PROPIONYL-COA [cytosol]

582. Nodule_R_PROPIONYL-COA_cx
   0.25 Nodule_ATP [cytosol] + Nodule_PROPIONYL-COA [cytosol] -> 0.25 Nodule_ADP [cytosol] + 0.25 Nodule_MNXM1 [cytosol] + 0.25 Nodule_MNXM9 [cytosol] + Nodule_PROPIONYL-COA [compartment x]

583. Nodule_R_PYRUVATE_pc
   0.25 Nodule_ATP [cytosol] + Nodule_MNXM23 [compartment p] -> 0.25 Nodule_ADP [cytosol] + 0.25 Nodule_MNXM1 [cytosol] + Nodule_MNXM23 [cytosol] + 0.25 Nodule_MNXM9 [cytosol]

584. Root_R_GLY_cp
   0.25 Root_ATP [cytosol] + Root_GLY [cytosol] -> 0.25 Root_ADP [cytosol] + Root_GLY [compartment p] + 0.25 Root_PROTON [cytosol] + 0.25 Root_Pi [cytosol]

585. Root_R_GLY_pc
   0.25 Root_ATP [cytosol] + Root_GLY [compartment p] -> 0.25 Root_ADP [cytosol] + Root_GLY [cytosol] + 0.25 Root_PROTON [cytosol] + 0.25 Root_Pi [cytosol]

586. Root_R_GLY_cx
   0.25 Root_ATP [cytosol] + Root_GLY [cytosol] -> 0.25 Root_ADP [cytosol] + Root_GLY [compartment x] + 0.25 Root_PROTON [cytosol] + 0.25 Root_Pi [cytosol]

587. Root_R_GLY_xc
   0.25 Root_ATP [cytosol] + Root_GLY [compartment x] -> 0.25 Root_ADP [cytosol] + Root_GLY [cytosol] + 0.25 Root_PROTON [cytosol] + 0.25 Root_Pi [cytosol]

588. Root_R_Glycolate_cp
   0.25 Root_ATP [cytosol] + Root_GLYCOLLATE [cytosol] -> 0.25 Root_ADP [cytosol] + Root_GLYCOLLATE [compartment p] + 0.25 Root_PROTON [cytosol] + 0.25 Root_Pi [cytosol]

589. Root_R_Glycolate_pc
   0.25 Root_ATP [cytosol] + Root_GLYCOLLATE [compartment p] -> 0.25 Root_ADP [cytosol] + Root_GLYCOLLATE [cytosol] + 0.25 Root_PROTON [cytosol] + 0.25 Root_Pi [cytosol]

590. Root_R_Glycolate_cx
   0.25 Root_ATP [cytosol] + Root_GLYCOLLATE [cytosol] -> 0.25 Root_ADP [cytosol] + Root_GLYCOLLATE [compartment x] + 0.25 Root_PROTON [cytosol] + 0.25 Root_Pi [cytosol]

591. Root_R_Glycolate_xc
   0.25 Root_ATP [cytosol] + Root_GLYCOLLATE [compartment x] -> 0.25 Root_ADP [cytosol] + Root_GLYCOLLATE [cytosol] + 0.25 Root_PROTON [cytosol] + 0.25 Root_Pi [cytosol]

592. Root_R_HIS_cp
   0.25 Root_ATP [cytosol] + Root_HIS [cytosol] -> 0.25 Root_ADP [cytosol] + Root_HIS [compartment p] + 0.25 Root_PROTON [cytosol] + 0.25 Root_Pi [cytosol]

593. Root_R_HIS_pc
   0.25 Root_ATP [cytosol] + Root_HIS [compartment p] -> 0.25 Root_ADP [cytosol] + Root_HIS [cytosol] + 0.25 Root_PROTON [cytosol] + 0.25 Root_Pi [cytosol]

594. Root_R_HOMO-CYS_cp
   0.25 Root_ATP [cytosol] + Root_HOMO-CYS [cytosol] -> 0.25 Root_ADP [cytosol] + Root_HOMO-CYS [compartment p] + 0.25 Root_PROTON [cytosol] + 0.25 Root_Pi [cytosol]

595. Root_R_HOMO-CYS_pc
   0.25 Root_ATP [cytosol] + Root_HOMO-CYS [compartment p] -> 0.25 Root_ADP [cytosol] + Root_HOMO-CYS [cytosol] + 0.25 Root_PROTON [cytosol] + 0.25 Root_Pi [cytosol]

596. Root_R_HS_cm
   0.25 Root_ATP [cytosol] + Root_HS [cytosol] -> 0.25 Root_ADP [cytosol] + Root_HS [mitochondrion] + 0.25 Root_PROTON [cytosol] + 0.25 Root_Pi [cytosol]

597. Root_R_HS_mc
   0.25 Root_ATP [cytosol] + Root_HS [mitochondrion] -> 0.25 Root_ADP [cytosol] + Root_HS [cytosol] + 0.25 Root_PROTON [cytosol] + 0.25 Root_Pi [cytosol]

598. Root_R_HS_cp
   0.25 Root_ATP [cytosol] + Root_HS [cytosol] -> 0.25 Root_ADP [cytosol] + Root_HS [compartment p] + 0.25 Root_PROTON [cytosol] + 0.25 Root_Pi [cytosol]

599. Root_R_HS_pc
   0.25 Root_ATP [cytosol] + Root_HS [compartment p] -> 0.25 Root_ADP [cytosol] + Root_HS [cytosol] + 0.25 Root_PROTON [cytosol] + 0.25 Root_Pi [cytosol]

600. Root_R_ILE_cp
   0.25 Root_ATP [cytosol] + Root_ILE [cytosol] -> 0.25 Root_ADP [cytosol] + Root_ILE [compartment p] + 0.25 Root_PROTON [cytosol] + 0.25 Root_Pi [cytosol]

601. Root_R_ILE_pc
   0.25 Root_ATP [cytosol] + Root_ILE [compartment p] -> 0.25 Root_ADP [cytosol] + Root_ILE [cytosol] + 0.25 Root_PROTON [cytosol] + 0.25 Root_Pi [cytosol]

602. Root_R_L-GAMMA-GLUTAMYLCYSTEINE_cp
   0.25 Root_ATP [cytosol] + Root_L-GAMMA-GLUTAMYLCYSTEINE [cytosol] -> 0.25 Root_ADP [cytosol] + Root_L-GAMMA-GLUTAMYLCYSTEINE [compartment p] + 0.25 Root_PROTON [cytosol] + 0.25 Root_Pi [cytosol]

603. Root_R_L-GAMMA-GLUTAMYLCYSTEINE_pc
   0.25 Root_ATP [cytosol] + Root_L-GAMMA-GLUTAMYLCYSTEINE [compartment p] -> 0.25 Root_ADP [cytosol] + Root_L-GAMMA-GLUTAMYLCYSTEINE [cytosol] + 0.25 Root_PROTON [cytosol] + 0.25 Root_Pi [cytosol]

604. Root_R_LEU_cm
   0.25 Root_ATP [cytosol] + Root_LEU [cytosol] -> 0.25 Root_ADP [cytosol] + Root_LEU [mitochondrion] + 0.25 Root_PROTON [cytosol] + 0.25 Root_Pi [cytosol]

605. Root_R_LEU_mc
   0.25 Root_ATP [cytosol] + Root_LEU [mitochondrion] -> 0.25 Root_ADP [cytosol] + Root_LEU [cytosol] + 0.25 Root_PROTON [cytosol] + 0.25 Root_Pi [cytosol]

606. Root_R_LEU_cp
   0.25 Root_ATP [cytosol] + Root_LEU [cytosol] -> 0.25 Root_ADP [cytosol] + Root_LEU [compartment p] + 0.25 Root_PROTON [cytosol] + 0.25 Root_Pi [cytosol]

607. Root_R_LEU_pc
   0.25 Root_ATP [cytosol] + Root_LEU [compartment p] -> 0.25 Root_ADP [cytosol] + Root_LEU [cytosol] + 0.25 Root_PROTON [cytosol] + 0.25 Root_Pi [cytosol]

608. Root_R_LYS_cp
   0.25 Root_ATP [cytosol] + Root_LYS [cytosol] -> 0.25 Root_ADP [cytosol] + Root_LYS [compartment p] + 0.25 Root_PROTON [cytosol] + 0.25 Root_Pi [cytosol]

609. Root_R_LYS_pc
   0.25 Root_ATP [cytosol] + Root_LYS [compartment p] -> 0.25 Root_ADP [cytosol] + Root_LYS [cytosol] + 0.25 Root_PROTON [cytosol] + 0.25 Root_Pi [cytosol]

610. Root_R_Linoleate_cp
   0.25 Root_ATP [cytosol] + Root_LINOLEIC_ACID [cytosol] -> 0.25 Root_ADP [cytosol] + Root_LINOLEIC_ACID [compartment p] + 0.25 Root_PROTON [cytosol] + 0.25 Root_Pi [cytosol]

611. Root_R_Linoleate_pc
   0.25 Root_ATP [cytosol] + Root_LINOLEIC_ACID [compartment p] -> 0.25 Root_ADP [cytosol] + Root_LINOLEIC_ACID [cytosol] + 0.25 Root_PROTON [cytosol] + 0.25 Root_Pi [cytosol]

612. Root_R_METHYLENE-THF_cm
   0.25 Root_ATP [cytosol] + Root_METHYLENE-THF [cytosol] -> 0.25 Root_ADP [cytosol] + Root_METHYLENE-THF [mitochondrion] + 0.25 Root_PROTON [cytosol] + 0.25 Root_Pi [cytosol]

613. Root_R_METHYLENE-THF_mc
   0.25 Root_ATP [cytosol] + Root_METHYLENE-THF [mitochondrion] -> 0.25 Root_ADP [cytosol] + Root_METHYLENE-THF [cytosol] + 0.25 Root_PROTON [cytosol] + 0.25 Root_Pi [cytosol]

614. Root_R_METHYLENE-THF_cp
   0.25 Root_ATP [cytosol] + Root_METHYLENE-THF [cytosol] -> 0.25 Root_ADP [cytosol] + Root_METHYLENE-THF [compartment p] + 0.25 Root_PROTON [cytosol] + 0.25 Root_Pi [cytosol]

615. Root_R_METHYLENE-THF_pc
   0.25 Root_ATP [cytosol] + Root_METHYLENE-THF [compartment p] -> 0.25 Root_ADP [cytosol] + Root_METHYLENE-THF [cytosol] + 0.25 Root_PROTON [cytosol] + 0.25 Root_Pi [cytosol]

616. Root_R_MET_cp
   0.25 Root_ATP [cytosol] + Root_MET [cytosol] -> 0.25 Root_ADP [cytosol] + Root_MET [compartment p] + 0.25 Root_PROTON [cytosol] + 0.25 Root_Pi [cytosol]

617. Root_R_MET_pc
   0.25 Root_ATP [cytosol] + Root_MET [compartment p] -> 0.25 Root_ADP [cytosol] + Root_MET [cytosol] + 0.25 Root_PROTON [cytosol] + 0.25 Root_Pi [cytosol]

618. Root_R_MG+2_cp
   0.25 Root_ATP [cytosol] + Root_MG+2 [cytosol] -> 0.25 Root_ADP [cytosol] + Root_Mg+2 [compartment p] + 0.25 Root_PROTON [cytosol] + 0.25 Root_Pi [cytosol]

619. Root_R_MG+2_pc
   0.25 Root_ATP [cytosol] + Root_Mg+2 [compartment p] -> 0.25 Root_ADP [cytosol] + Root_MG+2 [cytosol] + 0.25 Root_PROTON [cytosol] + 0.25 Root_Pi [cytosol]

620. Root_R_OROTATE_cp
   0.25 Root_ATP [cytosol] + Root_OROTATE [cytosol] -> 0.25 Root_ADP [cytosol] + Root_OROTATE [compartment p] + 0.25 Root_PROTON [cytosol] + 0.25 Root_Pi [cytosol]

621. Root_R_OROTATE_pc
   0.25 Root_ATP [cytosol] + Root_OROTATE [compartment p] -> 0.25 Root_ADP [cytosol] + Root_OROTATE [cytosol] + 0.25 Root_PROTON [cytosol] + 0.25 Root_Pi [cytosol]

622. Root_R_Oleate_cp
   0.25 Root_ATP [cytosol] + Root_OLEATE-CPD [cytosol] -> 0.25 Root_ADP [cytosol] + Root_OLEATE-CPD [compartment p] + 0.25 Root_PROTON [cytosol] + 0.25 Root_Pi [cytosol]

623. Root_R_Oleate_pc
   0.25 Root_ATP [cytosol] + Root_OLEATE-CPD [compartment p] -> 0.25 Root_ADP [cytosol] + Root_OLEATE-CPD [cytosol] + 0.25 Root_PROTON [cytosol] + 0.25 Root_Pi [cytosol]

624. Root_R_P-AMINO-BENZOATE_cm
   0.25 Root_ATP [cytosol] + Root_P-AMINO-BENZOATE [cytosol] -> 0.25 Root_ADP [cytosol] + Root_P-AMINO-BENZOATE [mitochondrion] + 0.25 Root_PROTON [cytosol] + 0.25 Root_Pi [cytosol]

625. Root_R_P-AMINO-BENZOATE_mc
   0.25 Root_ATP [cytosol] + Root_P-AMINO-BENZOATE [mitochondrion] -> 0.25 Root_ADP [cytosol] + Root_P-AMINO-BENZOATE [cytosol] + 0.25 Root_PROTON [cytosol] + 0.25 Root_Pi [cytosol]

626. Root_R_P-AMINO-BENZOATE_cp
   0.25 Root_ATP [cytosol] + Root_P-AMINO-BENZOATE [cytosol] -> 0.25 Root_ADP [cytosol] + Root_P-AMINO-BENZOATE [compartment p] + 0.25 Root_PROTON [cytosol] + 0.25 Root_Pi [cytosol]

627. Root_R_P-AMINO-BENZOATE_pc
   0.25 Root_ATP [cytosol] + Root_P-AMINO-BENZOATE [compartment p] -> 0.25 Root_ADP [cytosol] + Root_P-AMINO-BENZOATE [cytosol] + 0.25 Root_PROTON [cytosol] + 0.25 Root_Pi [cytosol]

628. Root_R_PALMITATE_cp
   0.25 Root_ATP [cytosol] + Root_PALMITATE [cytosol] -> 0.25 Root_ADP [cytosol] + Root_PALMITATE [compartment p] + 0.25 Root_PROTON [cytosol] + 0.25 Root_Pi [cytosol]

629. Root_R_PALMITATE_pc
   0.25 Root_ATP [cytosol] + Root_PALMITATE [compartment p] -> 0.25 Root_ADP [cytosol] + Root_PALMITATE [cytosol] + 0.25 Root_PROTON [cytosol] + 0.25 Root_Pi [cytosol]

630. Root_R_PHE_cp
   0.25 Root_ATP [cytosol] + Root_PHE [cytosol] -> 0.25 Root_ADP [cytosol] + Root_PHE [compartment p] + 0.25 Root_PROTON [cytosol] + 0.25 Root_Pi [cytosol]

631. Root_R_PHE_pc
   0.25 Root_ATP [cytosol] + Root_PHE [compartment p] -> 0.25 Root_ADP [cytosol] + Root_PHE [cytosol] + 0.25 Root_PROTON [cytosol] + 0.25 Root_Pi [cytosol]

632. Root_R_PRO_cm
   0.25 Root_ATP [cytosol] + Root_PRO [cytosol] -> 0.25 Root_ADP [cytosol] + 0.25 Root_PROTON [cytosol] + Root_PRO [mitochondrion] + 0.25 Root_Pi [cytosol]

633. Root_R_PRO_mc
   0.25 Root_ATP [cytosol] + Root_PRO [mitochondrion] -> 0.25 Root_ADP [cytosol] + 0.25 Root_PROTON [cytosol] + Root_PRO [cytosol] + 0.25 Root_Pi [cytosol]

634. Root_R_PRO_cp
   0.25 Root_ATP [cytosol] + Root_PRO [cytosol] -> 0.25 Root_ADP [cytosol] + 0.25 Root_PROTON [cytosol] + Root_PRO [compartment p] + 0.25 Root_Pi [cytosol]

635. Root_R_PRO_pc
   0.25 Root_ATP [cytosol] + Root_PRO [compartment p] -> 0.25 Root_ADP [cytosol] + 0.25 Root_PROTON [cytosol] + Root_PRO [cytosol] + 0.25 Root_Pi [cytosol]

636. Root_R_PYRUVATE_H+_cm
   0.25 Root_ATP [cytosol] + Root_PYRUVATE [cytosol] -> 0.25 Root_ADP [cytosol] + 0.25 Root_PROTON [cytosol] + Root_PYRUVATE [mitochondrion] + 0.25 Root_Pi [cytosol]

637. Root_R_PYRUVATE_H+_mc
   0.25 Root_ATP [cytosol] + Root_PYRUVATE [mitochondrion] -> 0.25 Root_ADP [cytosol] + 0.25 Root_PROTON [cytosol] + Root_PYRUVATE [cytosol] + 0.25 Root_Pi [cytosol]

638. Root_R_PYRUVATE_cp
   0.25 Root_ATP [cytosol] + Root_PYRUVATE [cytosol] -> 0.25 Root_ADP [cytosol] + 0.25 Root_PROTON [cytosol] + Root_PYRUVATE [compartment p] + 0.25 Root_Pi [cytosol]

639. Root_R_PYRUVATE_pc
   0.25 Root_ATP [cytosol] + Root_PYRUVATE [compartment p] -> 0.25 Root_ADP [cytosol] + 0.25 Root_PROTON [cytosol] + Root_PYRUVATE [cytosol] + 0.25 Root_Pi [cytosol]

640. Root_R_S-ALLANTOIN_cx
   0.25 Root_ATP [cytosol] + Root_S-ALLANTOIN [cytosol] -> 0.25 Root_ADP [cytosol] + 0.25 Root_PROTON [cytosol] + 0.25 Root_Pi [cytosol] + Root_S-ALLANTOIN [compartment x]

641. Root_R_S-ALLANTOIN_xc
   0.25 Root_ATP [cytosol] + Root_S-ALLANTOIN [compartment x] -> 0.25 Root_ADP [cytosol] + 0.25 Root_PROTON [cytosol] + 0.25 Root_Pi [cytosol] + Root_S-ALLANTOIN [cytosol]

642. Root_R_SER_cm
   0.25 Root_ATP [cytosol] + Root_SER [cytosol] -> 0.25 Root_ADP [cytosol] + 0.25 Root_PROTON [cytosol] + 0.25 Root_Pi [cytosol] + Root_SER [mitochondrion]

643. Root_R_SER_mc
   0.25 Root_ATP [cytosol] + Root_SER [mitochondrion] -> 0.25 Root_ADP [cytosol] + 0.25 Root_PROTON [cytosol] + 0.25 Root_Pi [cytosol] + Root_SER [cytosol]

644. Root_R_SER_cp
   0.25 Root_ATP [cytosol] + Root_SER [cytosol] -> 0.25 Root_ADP [cytosol] + 0.25 Root_PROTON [cytosol] + 0.25 Root_Pi [cytosol] + Root_SER [compartment p]

645. Root_R_SER_pc
   0.25 Root_ATP [cytosol] + Root_SER [compartment p] -> 0.25 Root_ADP [cytosol] + 0.25 Root_PROTON [cytosol] + 0.25 Root_Pi [cytosol] + Root_SER [cytosol]

646. Root_R_SO3_cx
   0.25 Root_ATP [cytosol] + Root_SO3 [cytosol] -> 0.25 Root_ADP [cytosol] + 0.25 Root_PROTON [cytosol] + 0.25 Root_Pi [cytosol] + Root_SO3 [compartment x]

647. Root_R_SO3_xc
   0.25 Root_ATP [cytosol] + Root_SO3 [compartment x] -> 0.25 Root_ADP [cytosol] + 0.25 Root_PROTON [cytosol] + 0.25 Root_Pi [cytosol] + Root_SO3 [cytosol]

648. Root_R_SO4_cp
   0.25 Root_ATP [cytosol] + Root_SULFATE [cytosol] -> 0.25 Root_ADP [cytosol] + 0.25 Root_PROTON [cytosol] + 0.25 Root_Pi [cytosol] + Root_SULFATE [compartment p]

649. Root_R_SO4_pc
   0.25 Root_ATP [cytosol] + Root_SULFATE [compartment p] -> 0.25 Root_ADP [cytosol] + 0.25 Root_PROTON [cytosol] + 0.25 Root_Pi [cytosol] + Root_SULFATE [cytosol]

650. Root_R_SO4_cx
   0.25 Root_ATP [cytosol] + Root_SULFATE [cytosol] -> 0.25 Root_ADP [cytosol] + 0.25 Root_PROTON [cytosol] + 0.25 Root_Pi [cytosol] + Root_SULFATE [compartment x]

651. Root_R_SO4_xc
   0.25 Root_ATP [cytosol] + Root_SULFATE [compartment x] -> 0.25 Root_ADP [cytosol] + 0.25 Root_PROTON [cytosol] + 0.25 Root_Pi [cytosol] + Root_SULFATE [cytosol]

652. Root_R_Stearate_cp
   0.25 Root_ATP [cytosol] + Root_STEARIC_ACID [cytosol] -> 0.25 Root_ADP [cytosol] + 0.25 Root_PROTON [cytosol] + 0.25 Root_Pi [cytosol] + Root_STEARIC_ACID [compartment p]

653. Root_R_Stearate_pc
   0.25 Root_ATP [cytosol] + Root_STEARIC_ACID [compartment p] -> 0.25 Root_ADP [cytosol] + 0.25 Root_PROTON [cytosol] + 0.25 Root_Pi [cytosol] + Root_STEARIC_ACID [cytosol]

654. Root_R_THF_cm
   0.25 Root_ATP [cytosol] + Root_THF [cytosol] -> 0.25 Root_ADP [cytosol] + 0.25 Root_PROTON [cytosol] + 0.25 Root_Pi [cytosol] + Root_THF [mitochondrion]

655. Root_R_THF_mc
   0.25 Root_ATP [cytosol] + Root_THF [mitochondrion] -> 0.25 Root_ADP [cytosol] + 0.25 Root_PROTON [cytosol] + 0.25 Root_Pi [cytosol] + Root_THF [cytosol]

656. Root_R_THF_cp
   0.25 Root_ATP [cytosol] + Root_THF [cytosol] -> 0.25 Root_ADP [cytosol] + 0.25 Root_PROTON [cytosol] + 0.25 Root_Pi [cytosol] + Root_THF [compartment p]

657. Root_R_THF_pc
   0.25 Root_ATP [cytosol] + Root_THF [compartment p] -> 0.25 Root_ADP [cytosol] + 0.25 Root_PROTON [cytosol] + 0.25 Root_Pi [cytosol] + Root_THF [cytosol]

658. Root_R_THREO-DS-ISO-CITRATE_cx
   0.25 Root_ATP [cytosol] + Root_THREO-DS-ISO-CITRATE [cytosol] -> 0.25 Root_ADP [cytosol] + 0.25 Root_PROTON [cytosol] + 0.25 Root_Pi [cytosol] + Root_THREO-DS-ISO-CITRATE [compartment x]

659. Root_R_THREO-DS-ISO-CITRATE_xc
   0.25 Root_ATP [cytosol] + Root_THREO-DS-ISO-CITRATE [compartment x] -> 0.25 Root_ADP [cytosol] + 0.25 Root_PROTON [cytosol] + 0.25 Root_Pi [cytosol] + Root_THREO-DS-ISO-CITRATE [cytosol]

660. Root_R_THR_cp
   0.25 Root_ATP [cytosol] + Root_THR [cytosol] -> 0.25 Root_ADP [cytosol] + 0.25 Root_PROTON [cytosol] + 0.25 Root_Pi [cytosol] + Root_THR [compartment p]

661. Root_R_THR_pc
   0.25 Root_ATP [cytosol] + Root_THR [compartment p] -> 0.25 Root_ADP [cytosol] + 0.25 Root_PROTON [cytosol] + 0.25 Root_Pi [cytosol] + Root_THR [cytosol]

662. Root_R_TMP_cm
   0.25 Root_ATP [cytosol] + Root_TMP [cytosol] -> 0.25 Root_ADP [cytosol] + 0.25 Root_PROTON [cytosol] + 0.25 Root_Pi [cytosol] + Root_TMP [mitochondrion]

663. Root_R_TMP_mc
   0.25 Root_ATP [cytosol] + Root_TMP [mitochondrion] -> 0.25 Root_ADP [cytosol] + 0.25 Root_PROTON [cytosol] + 0.25 Root_Pi [cytosol] + Root_TMP [cytosol]

664. Root_R_TRP_cp
   0.25 Root_ATP [cytosol] + Root_TRP [cytosol] -> 0.25 Root_ADP [cytosol] + 0.25 Root_PROTON [cytosol] + 0.25 Root_Pi [cytosol] + Root_TRP [compartment p]

665. Root_R_TRP_pc
   0.25 Root_ATP [cytosol] + Root_TRP [compartment p] -> 0.25 Root_ADP [cytosol] + 0.25 Root_PROTON [cytosol] + 0.25 Root_Pi [cytosol] + Root_TRP [cytosol]

666. Root_R_TYR_cp
   0.25 Root_ATP [cytosol] + Root_TYR [cytosol] -> 0.25 Root_ADP [cytosol] + 0.25 Root_PROTON [cytosol] + 0.25 Root_Pi [cytosol] + Root_TYR [compartment p]

667. Root_R_TYR_pc
   0.25 Root_ATP [cytosol] + Root_TYR [compartment p] -> 0.25 Root_ADP [cytosol] + 0.25 Root_PROTON [cytosol] + 0.25 Root_Pi [cytosol] + Root_TYR [cytosol]

668. Root_R_URATE_cx
   0.25 Root_ATP [cytosol] + Root_URATE [cytosol] -> 0.25 Root_ADP [cytosol] + 0.25 Root_PROTON [cytosol] + 0.25 Root_Pi [cytosol] + Root_URATE [compartment x]

669. Root_R_URATE_xc
   0.25 Root_ATP [cytosol] + Root_URATE [compartment x] -> 0.25 Root_ADP [cytosol] + 0.25 Root_PROTON [cytosol] + 0.25 Root_Pi [cytosol] + Root_URATE [cytosol]

670. Root_R_UTP_cp
   0.25 Root_ATP [cytosol] + Root_UTP [cytosol] -> 0.25 Root_ADP [cytosol] + 0.25 Root_PROTON [cytosol] + 0.25 Root_Pi [cytosol] + Root_UTP [compartment p]

671. Root_R_UTP_pc
   0.25 Root_ATP [cytosol] + Root_UTP [compartment p] -> 0.25 Root_ADP [cytosol] + 0.25 Root_PROTON [cytosol] + 0.25 Root_Pi [cytosol] + Root_UTP [cytosol]

672. Root_R_VAL_cp
   0.25 Root_ATP [cytosol] + Root_VAL [cytosol] -> 0.25 Root_ADP [cytosol] + 0.25 Root_PROTON [cytosol] + 0.25 Root_Pi [cytosol] + Root_VAL [compartment p]

673. Root_R_VAL_pc
   0.25 Root_ATP [cytosol] + Root_VAL [compartment p] -> 0.25 Root_ADP [cytosol] + 0.25 Root_PROTON [cytosol] + 0.25 Root_Pi [cytosol] + Root_VAL [cytosol]

674. Nodule_R_PROTON_pc
   0.25 Nodule_ATP [cytosol] + Nodule_MNXM1 [compartment p] -> 0.25 Nodule_ADP [cytosol] + 1.25 Nodule_MNXM1 [cytosol] + 0.25 Nodule_MNXM9 [cytosol]

675. Nodule_R_PROTON_xc
   0.25 Nodule_ATP [cytosol] + Nodule_MNXM1 [compartment x] -> 0.25 Nodule_ADP [cytosol] + 1.25 Nodule_MNXM1 [cytosol] + 0.25 Nodule_MNXM9 [cytosol]

676. Nodule_R_Pi_xc
   0.25 Nodule_ATP [cytosol] + Nodule_MNXM9 [compartment x] -> 0.25 Nodule_ADP [cytosol] + 0.25 Nodule_MNXM1 [cytosol] + 1.25 Nodule_MNXM9 [cytosol]

677. Leave_R_ATP_cp
   1.25 Leave_ATP [cytosol] -> 0.25 Leave_ADP [cytosol] + Leave_ATP [compartment p] + 0.25 Leave_PROTON [cytosol] + 0.25 Leave_Pi [cytosol]

678. Leave_R_ATP_pc
   Leave_ATP [compartment p] -> 0.25 Leave_ADP [cytosol] + 0.75 Leave_ATP [cytosol] + 0.25 Leave_PROTON [cytosol] + 0.25 Leave_Pi [cytosol]

679. Root_R_ATP_cp
   1.25 Root_ATP [cytosol] -> 0.25 Root_ADP [cytosol] + Root_ATP [compartment p] + 0.25 Root_PROTON [cytosol] + 0.25 Root_Pi [cytosol]

680. Root_R_ATP_pc
   Root_ATP [compartment p] -> 0.25 Root_ADP [cytosol] + 0.75 Root_ATP [cytosol] + 0.25 Root_PROTON [cytosol] + 0.25 Root_Pi [cytosol]